Lactobacillus plantarum strain Nizo2260 (Tjmoutinho/Lactobacillus): Reactions with no subsystem (part 1 of 2)
Organism: Lactiplantibacillus plantarum
287 reactions and 249 genes.

1. N-Acyl-L-aspartate amidohydrolase, EC 3.5.1.15
   H2O + N-Acyl-L-aspartate <=> L-Aspartate + Carboxylic acid  (cytosol)
   Genes: 1590_._235_._peg_._2345

2. aminopeptidase, EC 3.4.13.18
   H2O + gly-asp-L <=> Glycine + L-Aspartate  (cytosol)
   Genes: 1590_._235_._peg_._1928 or 1590_._235_._peg_._197

3. Gly-Phe aminopeptidase, EC 3.4.11.2
   H2O + Gly-Phe <=> Glycine + L-Phenylalanine  (cytosol)
   Genes: 1590_._235_._peg_._1928 or 1590_._235_._peg_._197

4. aminopeptidase, EC 3.4.13.18
   H2O + L-alanylglycine <=> Glycine + L-Alanine  (cytosol)
   Genes: 1590_._235_._peg_._1928 or 1590_._235_._peg_._197

5. Gly-Try aminopeptidase, EC 3.4.11.2
   H2O + Gly-Tyr <=> Glycine + L-Tyrosine  (cytosol)
   Genes: 1590_._235_._peg_._1928 or 1590_._235_._peg_._197

6. aminopeptidase, EC 3.4.13.18
   H2O + Gly-Gln <=> Glycine + L-Glutamine  (cytosol)
   Genes: 1590_._235_._peg_._1928 or 1590_._235_._peg_._197

7. Gly-Cys aminopeptidase, EC 3.4.11.2
   H2O + Gly-Cys <=> Glycine + L-Cysteine  (cytosol)
   Genes: 1590_._235_._peg_._1928 or 1590_._235_._peg_._197

8. methionyl aminopeptidase
   H2O + gly-glu-L <=> L-Glutamate + Glycine  (cytosol)
   Genes: 1590_._235_._peg_._1928 or 1590_._235_._peg_._197

9. 10-Formyltetrahydrofolate:L-glutamate ligase (ADP-forming), EC 6.3.2.12, 6.3.2.17
   ATP + L-Glutamate + 10-Formyltetrahydrofolate => ADP + Phosphate + H+ + 10-Formyl-THF-L-glutamate  (cytosol)
   Genes: (1590_._235_._peg_._1023 or 1590_._235_._peg_._1100) and (1590_._235_._peg_._1023 or 1590_._235_._peg_._1100)

10. methionyl aminopeptidase
   H2O + ala-L-glu-L <=> L-Glutamate + L-Alanine  (cytosol)
   Genes: 1590_._235_._peg_._1928 or 1590_._235_._peg_._197

11. 4-Hydroxy-L-glutamate:2-oxoglutarate aminotransferase, EC 2.6.1.23
   2-Oxoglutarate + 4-Hydroxy-L-glutamate <=> L-Glutamate + 4-Hydroxy-2-oxoglutarate  (cytosol)
   Genes: 1590_._235_._peg_._1554 or 1590_._235_._peg_._2400 or 1590_._235_._peg_._2401 or 1590_._235_._peg_._336 or 1590_._235_._peg_._338 or 1590_._235_._peg_._64 or 1590_._235_._peg_._866

12. ATP:L-glutamate 1-phosphotransferase, EC 2.7.2.13
   ATP + L-Glutamate + H+ <=> ADP + L-Glutamyl 1-phosphate  (cytosol)
   Genes: 1590_._235_._peg_._2873

13. GramPositiveBiomass auto biomass
   41.2914 ATP + 0.00793966 NAD + 0.00793966 NADP + 0.00793966 CoA + 0.00793966 FAD + 0.00793966 Pyridoxal phosphate + 0.00793966 S-Adenosyl-L-methionine + 0.261005 L-Glutamate + 0.00793966 Heme + 0.00793966 Mn2+ + 0.409331 Glycine + 0.00793966 Zn2+ + 0.267561 L-Alanine + 0.0424026 GTP + 0.323695 L-Lysine + 0.148326 L-Aspartate + 0.00793966 GSH + 0.00793966 Sulfate + 0.193398 L-Arginine + 0.0261242 CTP + 0.261005 L-Glutamine + 0.216753 L-Serine + 0.00793966 TPP + 0.00793966 Cu2+ + 0.113498 L-Methionine + 0.0282247 UTP + 0.00793966 Ca2+ + 0.0544956 L-Tryptophan + 0.176189 L-Phenylalanine + 41.257 H+ + 0.11104 L-Tyrosine + 0.056954 L-Cysteine + 0.00793966 Tetrahydrofolate + 0.00793966 Cl- + 0.34746 L-Leucine + 0.0149317 dATP + 0.00793966 Putrescine + 0.0819482 L-Histidine + 0.161028 L-Proline + 0.148326 L-Asparagine + 0.00793966 Co2+ + 0.307716 L-Valine + 0.186842 L-Threonine + 0.00793966 Calomide + 0.00793966 10-Formyltetrahydrofolate + 0.00793966 K+ + 0.00793966 Riboflavin + 0.0119432 dGTP + 0.00793966 Mg + 0.00793966 Spermidine + 0.270429 L-Isoleucine + 0.00793966 5-Methyltetrahydrofolate + 0.0119432 dCTP + 0.0149317 TTP + 0.00793966 Siroheme + 0.00180606 Bactoprenyl diphosphate + 0.00793966 Fe2+ + 0.00793966 fe3 + 0.00180606 tcam + 0.00793966 ACP + 0.00793966 2-Demethylmenaquinone 8 + 0.00793966 Menaquinone 8 + 0.00858713 phosphatidylethanolamine dioctadecanoyl + 0.00858713 Phosphatidylglycerol dioctadecanoyl + 0.00793966 Ubiquinone-8 + 0.00180606 Peptidoglycan polymer (n subunits) + 0.00180606 glycerol teichoic acid (n=45), linked, unsubstituted + 0.00180606 glycerol teichoic acid (n=45), linked, D-ala substituted + 0.00180606 glycerol teichoic acid (n=45), linked, glucose substituted + 0.00858713 Diisoheptadecanoylphosphatidylethanolamine + 0.00858713 Dianteisoheptadecanoylphosphatidylethanolamine + 0.00858713 Diisoheptadecanoylphosphatidylglycerol + 0.00858713 Dianteisoheptadecanoylphosphatidylglycerol + 0.00180606 Stearoyllipoteichoic acid (n=24), linked, unsubstituted + 0.00180606 Isoheptadecanoyllipoteichoic acid (n=24), linked, unsubstituted + 0.00180606 Anteisoheptadecanoyllipoteichoic acid (n=24), linked, unsubstituted + 0.00180606 Stearoyllipoteichoic acid (n=24), linked, glucose substituted + 0.00180606 Isoheptadecanoyllipoteichoic acid (n=24), linked, glucose substituted + 0.00180606 Anteisoheptadecanoyllipoteichoic acid (n=24), linked, glucose substituted + 0.00180606 Stearoyllipoteichoic acid (n=24), linked, N-acetyl-D-glucosamine + 0.00180606 Isoheptadecanoyllipoteichoic acid (n=24), linked, N-acetyl-D-glucosamine + 0.00180606 Anteisoheptadecanoyllipoteichoic acid (n=24), linked, N-acetyl-D-glucosamine + 0.00180606 Stearoyllipoteichoic acid (n=24), linked, D-alanine substituted + 0.00180606 Isoheptadecanoyllipoteichoic acid (n=24), linked, D-alanine substituted + 0.00180606 Anteisoheptadecanoyllipoteichoic acid (n=24), linked, D-alanine substituted + 0.00858713 Stearoylcardiolipin (B. subtilis) + 0.00858713 Isoheptadecanoylcardiolipin (B. subtilis) + 0.00858713 Anteisoheptadecanoylcardiolipin (B. subtilis) + Protein biosynthesis + DNA replication + RNA transcription => 45.354 H2O + 41.257 ADP + 41.2491 Phosphate + 0.184896 PPi + 0.00793966 Dimethylbenzimidazole + 0.00793966 Cobinamide + Biomass + 0.00793966 apo-ACP + 0.00722423 Peptidoglycan polymer (n-1 subunits)  (cytosol)

14. Teichoic acid (glucose substituted) export, EC 3.6.3.40
   Prenol-45n teichoic acid-glucose substituted + Peptidoglycan polymer (n-1 subunits) <=> H+ + Undecaprenylphosphate + glycerol teichoic acid (n=45), linked, glucose substituted  (cytosol)
   Genes: 1590_._235_._peg_._3075 and 1590_._235_._peg_._3076

15. Teichoic acid (unsubstituted) export, EC 3.6.3.40
   Prenol-45n teichoic acid + Peptidoglycan polymer (n-1 subunits) <=> H+ + Undecaprenylphosphate + glycerol teichoic acid (n=45), linked, unsubstituted  (cytosol)
   Genes: 1590_._235_._peg_._3075 and 1590_._235_._peg_._3076

16. Teichoic acid (D-alanine substituted) export, EC 3.6.3.40
   Prenol-45n teichoic acid-alanine substituted + Peptidoglycan polymer (n-1 subunits) <=> H+ + Undecaprenylphosphate + glycerol teichoic acid (n=45), linked, D-ala substituted  (cytosol)
   Genes: 1590_._235_._peg_._3075 and 1590_._235_._peg_._3076

17. Peptidoglycan subunit synthesis
   Undecaprenyl-diphospho-N-acetylmuramoyl--N-acetylglucosamine-L-ala-D-glu-meso-2-6-diaminopimeloyl-D-ala-D-ala + Peptidoglycan polymer (n-1 subunits) <=> Bactoprenyl diphosphate + Peptidoglycan polymer (n subunits)  (cytosol)
   Genes: 1590_._235_._peg_._333 or 1590_._235_._peg_._53

18. methionyl aminopeptidase
   H2O + ala-L-Thr-L <=> L-Alanine + L-Threonine  (cytosol)
   Genes: 1590_._235_._peg_._1928 or 1590_._235_._peg_._197

19. aminopeptidase, EC 3.4.13.18
   H2O + Ala-Gln <=> L-Alanine + L-Glutamine  (cytosol)
   Genes: 1590_._235_._peg_._1928 or 1590_._235_._peg_._197

20. aminopeptidase, EC 3.4.13.18
   H2O + ala-L-asp-L <=> L-Alanine + L-Aspartate  (cytosol)
   Genes: 1590_._235_._peg_._1928 or 1590_._235_._peg_._197

21. aminopeptidase, EC 3.4.13.18
   H2O + Ala-His <=> L-Alanine + L-Histidine  (cytosol)
   Genes: 1590_._235_._peg_._1928 or 1590_._235_._peg_._197

22. methionyl aminopeptidase
   H2O + H+ + met-L-ala-L <=> L-Alanine + L-Methionine  (cytosol)
   Genes: 1590_._235_._peg_._1928 or 1590_._235_._peg_._197

23. aminopeptidase, EC 3.4.13.18
   H2O + Gly-Met <=> Glycine + L-Methionine  (cytosol)
   Genes: 1590_._235_._peg_._1928 or 1590_._235_._peg_._197

24. Gly-Leu aminopeptidase, EC 3.4.11.2
   H2O + Gly-Leu <=> Glycine + L-Leucine  (cytosol)
   Genes: 1590_._235_._peg_._1928 or 1590_._235_._peg_._197

25. Glycodeoxycholate amidohydrolase, EC 3.5.1.24
   H2O + Glycodeoxycholate <=> Glycine + Deoxycholate  (cytosol)
   Genes: 1590_._235_._peg_._2256

26. methionyl aminopeptidase
   H2O + gly-asn-L <=> Glycine + L-Asparagine  (cytosol)
   Genes: 1590_._235_._peg_._1928 or 1590_._235_._peg_._197

27. Taurodeoxycholate amidohydrolase, EC 3.5.1.24
   H2O + Taurodeoxycholate <=> Taurine + Deoxycholate  (cytosol)
   Genes: 1590_._235_._peg_._2256

28. L-Histidinol:NAD+ oxidoreductase, EC 1.1.1.23
   H2O + 2 NAD + L-Histidinol <=> 2 NADH + 3 H+ + L-Histidine  (cytosol)
   Genes: 1590_._235_._peg_._2302

29. thiazole phosphate synthesis
   ATP + L-Tyrosine + L-Cysteine + 1-deoxy-D-xylulose5-phosphate => H2O + CO2 + PPi + AMP + L-Alanine + 2 H+ + 4-Methyl-5--2-phosphoethyl-thiazole + 4-Hydroxy-benzylalcohol  (cytosol)
   Genes: 1590_._235_._peg_._2046

30. O-Succinyl-L-homoserine succinate-lyase (adding cysteine), EC 2.5.1.48
   Succinate + H+ + Cystathionine <=> L-Cysteine + O-Succinyl-L-homoserine  (cytosol)
   Genes: 1590_._235_._peg_._2360

31. O-Acylcarnitine acylhydrolase, EC 3.1.1.28
   H2O + O-Acylcarnitine <=> Carboxylic acid + H+ + Carnitine  (cytosol)
   Genes: 1590_._235_._peg_._2010

32. rxn07056, EC 3.5.1.1, 3.5.1.12, 3.5.1.19
   H2O + Amide <=> NH3 + Carboxylic acid  (cytosol)
   Genes: 1590_._235_._peg_._1762 or 1590_._235_._peg_._2311 or 1590_._235_._peg_._2564 or 1590_._235_._peg_._2690

33. palmitoyl-lipoteichoic acid synthesis (n=24), linked, glucose substituted, EC 2.4.1.52
   24 UDP-glucose + Palmitoyllipoteichoic acid (n=24), linked, unsubstituted <=> 24 UDP + Palmitoyllipoteichoic acid (n=24), linked, glucose substituted  (cytosol)
   Genes: 1590_._235_._peg_._464 or 1590_._235_._peg_._465 or 1590_._235_._peg_._466 or 1590_._235_._peg_._471

34. [Acyl-carrier-protein] acetyltransferase
   CoA + Myristoyl-ACP <=> Myristoyl-CoA + ACP  (cytosol)
   Genes: 1590_._235_._peg_._127

35. stearyl-ACP:[acyl-carrier-protein] transferase, EC 2.3.1.3
   CoA + H+ + Octodecanoyl-ACP <=> strcoa + ACP  (cytosol)
   Genes: 1590_._235_._peg_._127

36. 13-methyl-tetra-decanoyl-ACP:[acyl-carrier-protein] transferase, EC 2.3.1.0
   CoA + 2 H+ + 13-methyl-tetra-decanoyl-ACP <=> fa3coa + ACP  (cytosol)
   Genes: 1590_._235_._peg_._127

37. 2-methylbutanoyl-CoA:[acyl-carrier-protein] transferase, EC 2.3.1.0
   2-Methylbutyryl-CoA + ACP <=> CoA + H+ + 2-methylbutyryl-ACP  (cytosol)
   Genes: 1590_._235_._peg_._127

38. 4-methyl-3-oxo-hexanoyl-ACP:malonyl-[acyl-carrier-protein] C-acyltransferase (decarboxylating), EC 2.3.1.0
   Malonyl-acyl-carrierprotein- + 2-methylbutyryl-ACP => CO2 + ACP + 4-methyl-3-oxo-hexanoyl-ACP  (cytosol)
   Genes: (1590_._235_._peg_._129 or 1590_._235_._peg_._2746) and 1590_._235_._peg_._125

39. 2-methylpropionyl-CoA:[acyl-carrier-protein] transferase, EC 2.3.1.0
   Isobutyryl-CoA + ACP <=> CoA + H+ + isobutyryl-ACP  (cytosol)
   Genes: 1590_._235_._peg_._127

40. 2-methylpropionyl-ACP:malonyl-[acyl-carrier-protein] C-acyltransferase (decarboxylating), EC 2.3.1.0
   Malonyl-acyl-carrierprotein- + isobutyryl-ACP => CO2 + ACP + 4-methyl-3-oxo-pentanoyl-ACP  (cytosol)
   Genes: (1590_._235_._peg_._129 or 1590_._235_._peg_._2746) and 1590_._235_._peg_._125

41. 14-methyl-hexa-decanoyl-ACP:[acyl-carrier-protein] transferase, EC 2.3.1.0
   CoA + 2 H+ + 14-methyl-hexa-decanoyl-ACP <=> fa12coa + ACP  (cytosol)
   Genes: 1590_._235_._peg_._127

42. anteisoheptadecanoyl-1-acylglycerol-3-phosphate O-acyltransferase, EC 2.3.1.51
   fa12coa + 1-anteisoheptadecanoyl-sn-glycerol 3-phosphate => CoA + H+ + 1,2-dianteisoheptadecanoyl-sn-glycerol 3-phosphate  (cytosol)

43. anteisoheptadecanoyl-phosphatidate cytidylyltransferase, EC 2.7.7.41
   CTP + 1,2-dianteisoheptadecanoyl-sn-glycerol 3-phosphate <=> PPi + H+ + CDP-1,2-dianteisoheptadecanoylglycerol  (cytosol)
   Genes: 1590_._235_._peg_._2214

44. anteisoheptadecanoyl-CDPdiacylglycerol:sn-glycerol-3-phosphate 3-phosphatidyltransferase, EC 2.7.8.5
   Glycerol-3-phosphate + CDP-1,2-dianteisoheptadecanoylglycerol <=> CMP + Dianteisoheptadecanoylphosphatidylglycerophosphate  (cytosol)
   Genes: 1590_._235_._peg_._1008

45. anteisoheptadecanoyl-Phosphatidylglycerophosphate phosphohydrolase, EC 3.1.3.27
   H2O + Dianteisoheptadecanoylphosphatidylglycerophosphate => Phosphate + H+ + Dianteisoheptadecanoylphosphatidylglycerol  (cytosol)

46. anteisoheptadecanoyl-cardiolipin synthase
   2 Dianteisoheptadecanoylphosphatidylglycerol => Glycerol + Anteisoheptadecanoylcardiolipin (B. subtilis)  (cytosol)

47. Glycerophosphodiester phosphodiesterase (Glycerophosphoglycerol), EC 3.1.4.46
   H2O + Glycerophosphoglycerol <=> H+ + Glycerol-3-phosphate + Glycerol  (cytosol)
   Genes: 1590_._235_._peg_._212 or 1590_._235_._peg_._2319 or 1590_._235_._peg_._449

48. isopentadecanoyl-CDPdiacylglycerol:sn-glycerol-3-phosphate 3-phosphatidyltransferase, EC 2.7.8.5
   Glycerol-3-phosphate + CDP-1,2-diisopentadecanoylglycerol <=> CMP + Diisopentadecanoylphosphatidylglycerophosphate  (cytosol)
   Genes: 1590_._235_._peg_._1008

49. anteisopentadecanoyl-CDPdiacylglycerol:sn-glycerol-3-phosphate 3-phosphatidyltransferase, EC 2.7.8.5
   Glycerol-3-phosphate + CDP-1,2-dianteisopentadecanoylglycerol <=> CMP + Dianteisopentadecanoylphosphatidylglycerophosphate  (cytosol)
   Genes: 1590_._235_._peg_._1008

50. Phosphatidylglycerol synthase (n-C16:0), EC 2.7.8.5
   Glycerol-3-phosphate + CDP-1,2-dihexadecanoylglycerol <=> CMP + Phosphatidylglycerophosphate dihexadecanoyl  (cytosol)
   Genes: 1590_._235_._peg_._1008

51. Phosphatidylglycerol synthase (n-C18:1), EC 2.7.8.5
   Glycerol-3-phosphate + CDP-1,2-dioctadec-11-enoylglycerol <=> CMP + Phosphatidylglycerophosphate dioctadec-11-enoyl  (cytosol)
   Genes: 1590_._235_._peg_._1008

52. isohexadecanoyl-CDPdiacylglycerol:sn-glycerol-3-phosphate 3-phosphatidyltransferase, EC 2.7.8.5
   Glycerol-3-phosphate + CDP-1,2-diisohexadecanoylglycerol <=> CMP + Diisohexadecanoylphosphatidylglycerophosphate  (cytosol)
   Genes: 1590_._235_._peg_._1008

53. Phosphatidylglycerol synthase (n-C18:0), EC 2.7.8.5
   Glycerol-3-phosphate + CDP-1,2-dioctadecanoylglycerol <=> CMP + Phosphatidylglycerophosphate dioctadecanoyl  (cytosol)
   Genes: 1590_._235_._peg_._1008

54. Phosphatidylglycerol synthase (n-C14:1), EC 2.7.8.5
   Glycerol-3-phosphate + CDP-1,2-ditetradec-7-enoylglycerol <=> CMP + Phosphatidylglycerophosphate ditetradec-7-enoyl  (cytosol)
   Genes: 1590_._235_._peg_._1008

55. Phosphatidylglycerol synthase (n-C14:0), EC 2.7.8.5
   Glycerol-3-phosphate + CDP-1,2-ditetradecanoylglycerol <=> CMP + Phosphatidylglycerophosphate ditetradecanoyl  (cytosol)
   Genes: 1590_._235_._peg_._1008

56. isoheptadecanoyl-CDPdiacylglycerol:sn-glycerol-3-phosphate 3-phosphatidyltransferase, EC 2.7.8.5
   Glycerol-3-phosphate + CDP-1,2-diisoheptadecanoylglycerol <=> CMP + Diisoheptadecanoylphosphatidylglycerophosphate  (cytosol)
   Genes: 1590_._235_._peg_._1008

57. isoheptadecanoyl-Phosphatidylglycerophosphate phosphohydrolase, EC 3.1.3.27
   H2O + Diisoheptadecanoylphosphatidylglycerophosphate => Phosphate + H+ + Diisoheptadecanoylphosphatidylglycerol  (cytosol)

58. isoheptadecanoyl-cardiolipin synthase
   2 Diisoheptadecanoylphosphatidylglycerol => Glycerol + Isoheptadecanoylcardiolipin (B. subtilis)  (cytosol)

59. isotetradecanoyl-CDPdiacylglycerol:sn-glycerol-3-phosphate 3-phosphatidyltransferase, EC 2.7.8.5
   Glycerol-3-phosphate + CDP-1,2-diisotetradecanoylglycerol <=> CMP + Diisotetradecanoylphosphatidylglycerophosphate  (cytosol)
   Genes: 1590_._235_._peg_._1008

60. Phosphatidylglycerol synthase (n-C12:0), EC 2.7.8.5
   Glycerol-3-phosphate + CDP-1,2-didodecanoylglycerol <=> CMP + Phosphatidylglycerophosphate didodecanoyl  (cytosol)
   Genes: 1590_._235_._peg_._1008

61. Phosphatidylglycerol synthase (n-C16:1), EC 2.7.8.5
   Glycerol-3-phosphate + CDP-1,2-dihexadec-9-enoylglycerol <=> CMP + Phosphatidylglycerophosphate dihexadec-9-enoyl  (cytosol)
   Genes: 1590_._235_._peg_._1008

62. Lysophospholipase L2 (2-acylglycerophosphotidate, n-C18:0), EC 3.1.1.5
   2 H+ + Glycerol-3-phosphate + ocdca => H2O + 2-octadecanoyl-sn-glycerol 3-phosphate  (cytosol)

63. Phospholipase A1 (phosphatidate, n-C18:0) (periplasm), EC 3.1.1.32
   H+ + ocdca + 2-octadecanoyl-sn-glycerol 3-phosphate => H2O + 1,2-dioctadecanoyl-sn-glycerol 3-phosphate  (cytosol)

64. CDP-diacylglycerol synthetase (n-C18:0), EC 2.7.7.41
   CTP + 1,2-dioctadecanoyl-sn-glycerol 3-phosphate <=> PPi + H+ + CDP-1,2-dioctadecanoylglycerol  (cytosol)
   Genes: 1590_._235_._peg_._2214

65. Phosphatidate phosphatase (n-C18:0), EC 3.1.3.4
   H2O + 1,2-dioctadecanoyl-sn-glycerol 3-phosphate => Phosphate + H+ + 1,2-Diacyl-sn-glycerol dioctadecanoyl  (cytosol)

66. stearoyl-UDP-glucosyltransferase (monoglucosyl)
   UDP-glucose + 1,2-Diacyl-sn-glycerol dioctadecanoyl => UDP + Monoglucosyl-1,2 distearoylglycerol  (cytosol)

67. stearoyl-UDP-glucosyltransferase (diglucosyl)
   UDP-glucose + Monoglucosyl-1,2 distearoylglycerol => UDP + Diglucosyl-1,2 distearoylglycerol  (cytosol)

68. stearoyl-lipoteichoic acid synthesis (n=24), linked, unsubstituted, EC 2.7.8.12
   24 CDPglycerol + Diglucosyl-1,2 distearoylglycerol => 24 CMP + 24 H+ + Stearoyllipoteichoic acid (n=24), linked, unsubstituted  (cytosol)

69. stearoyl-lipoteichoic acid synthesis (n=24), linked, glucose substituted, EC 2.4.1.52
   24 UDP-glucose + Stearoyllipoteichoic acid (n=24), linked, unsubstituted <=> 24 UDP + Stearoyllipoteichoic acid (n=24), linked, glucose substituted  (cytosol)
   Genes: 1590_._235_._peg_._464 or 1590_._235_._peg_._465 or 1590_._235_._peg_._466 or 1590_._235_._peg_._471

70. stearoyl-lipoteichoic acid synthesis (n=24), unlinked, D-alanine substituted
   24 ATP + 24 D-Alanine + Stearoyllipoteichoic acid (n=24), linked, unsubstituted => 24 PPi + 24 AMP + 48 H+ + Stearoyllipoteichoic acid (n=24), linked, D-alanine substituted  (cytosol)
   Genes: 1590_._235_._peg_._2244

71. stearoyl-lipoteichoic acid synthesis (n=24), linked, N-acetylglucosamine substituted, EC 2.7.8.-
   24 UDP-N-acetylglucosamine + Stearoyllipoteichoic acid (n=24), linked, unsubstituted => 24 UDP + Stearoyllipoteichoic acid (n=24), linked, N-acetyl-D-glucosamine  (cytosol)

72. anteisoheptadecanoyl-glycerol-3-phosphate O-acyltransferase, EC 2.3.1.15
   Glycerol-3-phosphate + fa12coa => CoA + 1-anteisoheptadecanoyl-sn-glycerol 3-phosphate  (cytosol)

73. isoheptadecanoyl-glycerol-3-phosphate O-acyltransferase, EC 2.3.1.15
   Glycerol-3-phosphate + fa11coa => CoA + 1-isoheptadecanoyl-sn-glycerol 3-phosphate  (cytosol)

74. isoheptadecanoyl-1-acylglycerol-3-phosphate O-acyltransferase, EC 2.3.1.51
   fa11coa + 1-isoheptadecanoyl-sn-glycerol 3-phosphate => CoA + H+ + 1,2-diisoheptadecanoyl-sn-glycerol 3-phosphate  (cytosol)

75. isoheptadecanoyl-phosphatidate cytidylyltransferase, EC 2.7.7.41
   CTP + 1,2-diisoheptadecanoyl-sn-glycerol 3-phosphate <=> PPi + H+ + CDP-1,2-diisoheptadecanoylglycerol  (cytosol)
   Genes: 1590_._235_._peg_._2214

76. isoheptadecanoyl-CDPdiacylglycerol-serine O-phosphatidyltransferase, EC 2.7.8.8
   L-Serine + CDP-1,2-diisoheptadecanoylglycerol => CMP + 2 H+ + Diisoheptadecanoylphosphatidylserine  (cytosol)

77. isoheptadecanoyl-phosphatidylserine decarboxylase, EC 4.1.1.65
   2 H+ + Diisoheptadecanoylphosphatidylserine => CO2 + Diisoheptadecanoylphosphatidylethanolamine  (cytosol)

78. isoheptadecanoyl-phosphatidic acid phosphatase, EC 3.1.3.4
   H2O + 1,2-diisoheptadecanoyl-sn-glycerol 3-phosphate => Phosphate + H+ + 1,2-Diisoheptadecanoyl-sn-glycerol  (cytosol)

79. isoheptadecanoyl-UDP-glucosyltransferase (monoglucosyl)
   UDP-glucose + 1,2-Diisoheptadecanoyl-sn-glycerol => UDP + Monoglucosyl-1,2 diisoheptadecanoylglycerol  (cytosol)

80. isoheptadecanoyl-UDP-glucosyltransferase (diglucosyl)
   UDP-glucose + Monoglucosyl-1,2 diisoheptadecanoylglycerol => UDP + Diglucosyl-1,2 diisoheptadecanoylglycerol  (cytosol)

81. isoheptadecanoyl-lipoteichoic acid synthesis (n=24), linked, unsubstituted, EC 2.7.8.12
   24 CDPglycerol + Diglucosyl-1,2 diisoheptadecanoylglycerol => 24 CMP + 24 H+ + Isoheptadecanoyllipoteichoic acid (n=24), linked, unsubstituted  (cytosol)

82. isoheptadecanoyl-lipoteichoic acid synthesis (n=24), linked, glucose substituted, EC 2.4.1.52
   24 UDP-glucose + Isoheptadecanoyllipoteichoic acid (n=24), linked, unsubstituted <=> 24 UDP + Isoheptadecanoyllipoteichoic acid (n=24), linked, glucose substituted  (cytosol)
   Genes: 1590_._235_._peg_._464 or 1590_._235_._peg_._465 or 1590_._235_._peg_._466 or 1590_._235_._peg_._471

83. isoheptadecanoyl-lipoteichoic acid synthesis (n=24), unlinked, D-alanine substituted
   24 ATP + 24 D-Alanine + Isoheptadecanoyllipoteichoic acid (n=24), linked, unsubstituted => 24 PPi + 24 AMP + 48 H+ + Isoheptadecanoyllipoteichoic acid (n=24), linked, D-alanine substituted  (cytosol)
   Genes: 1590_._235_._peg_._2244

84. isoheptadecanoyl-lipoteichoic acid synthesis (n=24), linked, N-acetylglucosamine substituted, EC 2.7.8.-
   24 UDP-N-acetylglucosamine + Isoheptadecanoyllipoteichoic acid (n=24), linked, unsubstituted => 24 UDP + Isoheptadecanoyllipoteichoic acid (n=24), linked, N-acetyl-D-glucosamine  (cytosol)

85. anteisoheptadecanoyl-CDPdiacylglycerol-serine O-phosphatidyltransferase, EC 2.7.8.8
   L-Serine + CDP-1,2-dianteisoheptadecanoylglycerol => CMP + 2 H+ + Dianteisoheptadecanoylphosphatidylserine  (cytosol)

86. anteisoheptadecanoyl-phosphatidylserine decarboxylase, EC 4.1.1.65
   2 H+ + Dianteisoheptadecanoylphosphatidylserine => CO2 + Dianteisoheptadecanoylphosphatidylethanolamine  (cytosol)

87. anteisoheptadecanoyl-phosphatidic acid phosphatase, EC 3.1.3.4
   H2O + 1,2-dianteisoheptadecanoyl-sn-glycerol 3-phosphate => Phosphate + H+ + 1,2-Dianteisoheptadecanoyl-sn-glycerol  (cytosol)

88. anteisoheptadecanoyl-UDP-glucosyltransferase (monoglucosyl)
   UDP-glucose + 1,2-Dianteisoheptadecanoyl-sn-glycerol => UDP + Monoglucosyl-1,2 dianteisoheptadecanoylglycerol  (cytosol)

89. anteisoheptadecanoyl-UDP-glucosyltransferase (diglucosyl)
   UDP-glucose + Monoglucosyl-1,2 dianteisoheptadecanoylglycerol => UDP + Diglucosyl-1,2 dianteisoheptadecanoylglycerol  (cytosol)

90. anteisoheptadecanoyl-lipoteichoic acid synthesis (n=24), linked, unsubstituted, EC 2.7.8.12
   24 CDPglycerol + Diglucosyl-1,2 dianteisoheptadecanoylglycerol => 24 CMP + 24 H+ + Anteisoheptadecanoyllipoteichoic acid (n=24), linked, unsubstituted  (cytosol)

91. anteisoheptadecanoyl-lipoteichoic acid synthesis (n=24), linked, glucose substituted, EC 2.4.1.52
   24 UDP-glucose + Anteisoheptadecanoyllipoteichoic acid (n=24), linked, unsubstituted <=> 24 UDP + Anteisoheptadecanoyllipoteichoic acid (n=24), linked, glucose substituted  (cytosol)
   Genes: 1590_._235_._peg_._464 or 1590_._235_._peg_._465 or 1590_._235_._peg_._466 or 1590_._235_._peg_._471

92. anteisoheptadecanoyl-lipoteichoic acid synthesis (n=24), unlinked, D-alanine substituted
   24 ATP + 24 D-Alanine + Anteisoheptadecanoyllipoteichoic acid (n=24), linked, unsubstituted => 24 PPi + 24 AMP + 48 H+ + Anteisoheptadecanoyllipoteichoic acid (n=24), linked, D-alanine substituted  (cytosol)
   Genes: 1590_._235_._peg_._2244

93. anteisoheptadecanoyl-lipoteichoic acid synthesis (n=24), linked, N-acetylglucosamine substituted, EC 2.7.8.-
   24 UDP-N-acetylglucosamine + Anteisoheptadecanoyllipoteichoic acid (n=24), linked, unsubstituted => 24 UDP + Anteisoheptadecanoyllipoteichoic acid (n=24), linked, N-acetyl-D-glucosamine  (cytosol)

94. 12-methyl-tetra-decanoyl-ACP:[acyl-carrier-protein] transferase, EC 2.3.1.0
   CoA + 2 H+ + 12-methyl-tetra-decanoyl-ACP <=> fa4coa + ACP  (cytosol)
   Genes: 1590_._235_._peg_._127

95. 12-methyl-tridecanoyl-ACP:[acyl-carrier-protein] transferase, EC 2.3.1.0
   CoA + 2 H+ + 12-methyl-tridecanoyl-ACP <=> fa1coa + ACP  (cytosol)
   Genes: 1590_._235_._peg_._127

96. 15-methyl-hexa-decanoyl-ACP:[acyl-carrier-protein] transferase, EC 2.3.1.0
   CoA + 2 H+ + 15-methyl-hexa-decanoyl-ACP <=> fa11coa + ACP  (cytosol)
   Genes: 1590_._235_._peg_._127

97. 14-methyl-pentadecanoyl-ACP:[acyl-carrier-protein] transferase, EC 2.3.1.0
   CoA + 2 H+ + 14-methyl-pentadecanoyl-ACP <=> fa6coa + ACP  (cytosol)
   Genes: 1590_._235_._peg_._127

98. 3-methylbutanoyl-CoA:[acyl-carrier-protein] transferase, EC 2.3.1.0
   Isovaleryl-CoA + ACP <=> CoA + H+ + isovaleryl-ACP  (cytosol)
   Genes: 1590_._235_._peg_._127

99. 3-methylbutanoyl-ACP:malonyl-[acyl-carrier-protein] C-acyltransferase (decarboxylating), EC 2.3.1.0
   Malonyl-acyl-carrierprotein- + isovaleryl-ACP => CO2 + ACP + 5-methyl-3-oxo-hexanoyl-ACP  (cytosol)
   Genes: (1590_._235_._peg_._129 or 1590_._235_._peg_._2746) and 1590_._235_._peg_._125

100. 5-methyl-3-oxo-hexanoyl-ACP:NADP+ oxidoreductase, EC 1.1.1.0
   NADPH + H+ + 5-methyl-3-oxo-hexanoyl-ACP => NADP + 5-methyl-3-hydroxy-hexanoyl-ACP  (cytosol)

101. 5-methyl-3-hydroxy-hexanoyl-ACP hydro-lyase, EC 4.2.1.0
   5-methyl-3-hydroxy-hexanoyl-ACP => H2O + 5-methyl-trans-hex-2-enoyl-ACP  (cytosol)

102. 5-methyl-trans-hex-2-enoyl-ACP:NAD+ oxidoreductase (A-specific), EC 1.3.1.0
   NADH + H+ + 5-methyl-trans-hex-2-enoyl-ACP => NAD + 5-methyl-hexanoyl-ACP  (cytosol)
   Genes: 1590_._235_._peg_._119

103. 5-methyl-hexanoyl-ACP:malonyl-[acyl-carrier-protein] C-acyltransferase (decarboxylating), EC 2.3.1.0
   Malonyl-acyl-carrierprotein- + 5-methyl-hexanoyl-ACP => CO2 + ACP + 7-methyl-3-oxo-octanoyl-ACP  (cytosol)
   Genes: (1590_._235_._peg_._129 or 1590_._235_._peg_._2746) and 1590_._235_._peg_._125

104. 7-methyl-3-oxo-octanoyl-ACP:NADP+ oxidoreductase, EC 1.1.1.0
   NADPH + H+ + 7-methyl-3-oxo-octanoyl-ACP => NADP + 7-methyl-3-hydroxy-octanoyl-ACP  (cytosol)

105. 7-methyl-3-hydroxy-octanoyl-ACP hydro-lyase, EC 4.2.1.0
   7-methyl-3-hydroxy-octanoyl-ACP => H2O + 7-methyl-trans-oct-2-enoyl-ACP  (cytosol)

106. 7-methyl-trans-oct-2-enoyl-ACP:NAD+ oxidoreductase (A-specific), EC 1.3.1.0
   NADH + H+ + 7-methyl-trans-oct-2-enoyl-ACP => NAD + 7-methyl-octanoyl-ACP  (cytosol)
   Genes: 1590_._235_._peg_._119

107. 7-methyl-octanoyl-ACP:malonyl-[acyl-carrier-protein] C-acyltransferase (decarboxylating), EC 2.3.1.0
   Malonyl-acyl-carrierprotein- + 7-methyl-octanoyl-ACP => CO2 + ACP + 9-methyl-3-oxo-decanoyl-ACP  (cytosol)
   Genes: (1590_._235_._peg_._129 or 1590_._235_._peg_._2746) and 1590_._235_._peg_._125

108. 9-methyl-3-oxo-decanoyl-ACP:NADP+ oxidoreductase, EC 1.1.1.0
   NADPH + H+ + 9-methyl-3-oxo-decanoyl-ACP => NADP + 9-methyl-3-hydroxy-decanoyl-ACP  (cytosol)

109. 9-methyl-3-hydroxy-decanoyl-ACP hydro-lyase, EC 4.2.1.0
   9-methyl-3-hydroxy-decanoyl-ACP => H2O + 9-methyl-trans-dec-2-enoyl-ACP  (cytosol)

110. 9-methyl-trans-dec-2-enoyl-ACP:NAD+ oxidoreductase (A-specific), EC 1.3.1.0
   NADH + H+ + 9-methyl-trans-dec-2-enoyl-ACP => NAD + 9-methyl-decanoyl-ACP  (cytosol)
   Genes: 1590_._235_._peg_._119

111. 9-methyl-decanoyl-ACP:malonyl-[acyl-carrier-protein] C-acyltransferase (decarboxylating), EC 2.3.1.0
   Malonyl-acyl-carrierprotein- + 9-methyl-decanoyl-ACP => CO2 + ACP + 11-methyl-3-oxo-dodecanoyl-ACP  (cytosol)
   Genes: (1590_._235_._peg_._129 or 1590_._235_._peg_._2746) and 1590_._235_._peg_._125

112. 11-methyl-3-oxo-dodecanoyl-ACP:NADP+ oxidoreductase, EC 1.1.1.0
   NADPH + H+ + 11-methyl-3-oxo-dodecanoyl-ACP => NADP + 11-methyl-3-hydroxy-dodecanoyl-ACP  (cytosol)

113. 11-methyl-3-hydroxy-dodecanoyl-ACP hydro-lyase, EC 4.2.1.0
   11-methyl-3-hydroxy-dodecanoyl-ACP => H2O + 11-methyl-trans-dodec-2-enoyl-ACP  (cytosol)

114. 11-methyl-trans-dodec-2-enoyl-ACP:NAD+ oxidoreductase (A-specific), EC 1.3.1.0
   NADH + H+ + 11-methyl-trans-dodec-2-enoyl-ACP => NAD + 11-methyl-dodecanoyl-ACP  (cytosol)
   Genes: 1590_._235_._peg_._119

115. 11-methyl-dodecanoyl-ACP:malonyl-[acyl-carrier-protein] C-acyltransferase (decarboxylating), EC 2.3.1.0
   Malonyl-acyl-carrierprotein- + 11-methyl-dodecanoyl-ACP => CO2 + ACP + 13-methyl-3-oxo-tetra-decanoyl-ACP  (cytosol)
   Genes: (1590_._235_._peg_._129 or 1590_._235_._peg_._2746) and 1590_._235_._peg_._125

116. 13-methyl-3-oxo-tetra-decanoyl-ACP:NADP+ oxidoreductase, EC 1.1.1.0
   NADPH + H+ + 13-methyl-3-oxo-tetra-decanoyl-ACP => NADP + 13-methyl-3-hydroxy-tetra-decanoyl-ACP  (cytosol)

117. 13-methyl-3-hydroxy-tetra-decanoyl-ACP hydro-lyase, EC 4.2.1.0
   13-methyl-3-hydroxy-tetra-decanoyl-ACP => H2O + 13-methyl-trans-tetra-dec-2-enoyl-ACP  (cytosol)

118. 13-methyl-trans-tetra-dec-2-enoyl-ACP:NAD+ oxidoreductase (A-specific), EC 1.3.1.0
   NADH + H+ + 13-methyl-trans-tetra-dec-2-enoyl-ACP => NAD + 13-methyl-tetra-decanoyl-ACP  (cytosol)
   Genes: 1590_._235_._peg_._119

119. 13-methyl-tetra-decanoyl-ACP:malonyl-[acyl-carrier-protein] C-acyltransferase (decarboxylating), EC 2.3.1.0
   Malonyl-acyl-carrierprotein- + 13-methyl-tetra-decanoyl-ACP => CO2 + ACP + 15-methyl-3-oxo-hexa-decanoyl-ACP  (cytosol)
   Genes: (1590_._235_._peg_._129 or 1590_._235_._peg_._2746) and 1590_._235_._peg_._125

120. 15-methyl-3-oxo-hexa-decanoyl-ACP:NADP+ oxidoreductase, EC 1.1.1.0
   NADPH + H+ + 15-methyl-3-oxo-hexa-decanoyl-ACP => NADP + 15-methyl-3-hydroxy-hexa-decanoyl-ACP  (cytosol)

121. 15-methyl-3-hydroxy-hexa-decanoyl-ACP hydro-lyase, EC 4.2.1.0
   15-methyl-3-hydroxy-hexa-decanoyl-ACP => H2O + 15-methyl-trans-hexa-dec-2-enoyl-ACP  (cytosol)

122. 15-methyl-trans-hexa-dec-2-enoyl-ACP:NAD+ oxidoreductase (A-specific), EC 1.3.1.0
   NADH + H+ + 15-methyl-trans-hexa-dec-2-enoyl-ACP => NAD + 15-methyl-hexa-decanoyl-ACP  (cytosol)
   Genes: 1590_._235_._peg_._119

123. 4-methyl-3-oxo-hexanoyl-ACP:NADP+ oxidoreductase, EC 1.1.1.0
   NADPH + H+ + 4-methyl-3-oxo-hexanoyl-ACP => NADP + 4-methyl-3-hydroxy-hexanoyl-ACP  (cytosol)

124. 4-methyl-3-hydroxy-hexanoyl-ACP hydro-lyase, EC 4.2.1.0
   4-methyl-3-hydroxy-hexanoyl-ACP => H2O + 4-methyl-trans-hex-2-enoyl-ACP  (cytosol)

125. 4-methyl-trans-hex-2-enoyl-ACP:NAD+ oxidoreductase (A-specific), EC 1.3.1.0
   NADH + H+ + 4-methyl-trans-hex-2-enoyl-ACP => NAD + 4-methyl-hexanoyl-ACP  (cytosol)
   Genes: 1590_._235_._peg_._119

126. 4-methyl-hexanoyl-ACP:malonyl-[acyl-carrier-protein] C-acyltransferase (decarboxylating), EC 2.3.1.0
   Malonyl-acyl-carrierprotein- + 4-methyl-hexanoyl-ACP => CO2 + ACP + 6-methyl-3-oxo-octanoyl-ACP  (cytosol)
   Genes: (1590_._235_._peg_._129 or 1590_._235_._peg_._2746) and 1590_._235_._peg_._125

127. 6-methyl-3-oxo-octanoyl-ACP:NADP+ oxidoreductase, EC 1.1.1.0
   NADPH + H+ + 6-methyl-3-oxo-octanoyl-ACP => NADP + 6-methyl-3-hydroxy-octanoyl-ACP  (cytosol)

128. 6-methyl-3-hydroxy-octanoyl-ACP hydro-lyase, EC 4.2.1.0
   6-methyl-3-hydroxy-octanoyl-ACP => H2O + 6-methyl-trans-oct-2-enoyl-ACP  (cytosol)

129. 6-methyl-trans-oct-2-enoyl-ACP:NAD+ oxidoreductase (A-specific), EC 1.3.1.0
   NADH + H+ + 6-methyl-trans-oct-2-enoyl-ACP => NAD + 6-methyl-octanoyl-ACP  (cytosol)
   Genes: 1590_._235_._peg_._119

130. 6-methyl-octanoyl-ACP:malonyl-[acyl-carrier-protein] C-acyltransferase (decarboxylating), EC 2.3.1.0
   Malonyl-acyl-carrierprotein- + 6-methyl-octanoyl-ACP => CO2 + ACP + 8-methyl-3-oxo-decanoyl-ACP  (cytosol)
   Genes: (1590_._235_._peg_._129 or 1590_._235_._peg_._2746) and 1590_._235_._peg_._125

131. 8-methyl-3-oxo-decanoyl-ACP:NADP+ oxidoreductase, EC 1.1.1.0
   NADPH + H+ + 8-methyl-3-oxo-decanoyl-ACP => NADP + 8-methyl-3-hydroxy-decanoyl-ACP  (cytosol)

132. 8-methyl-3-hydroxy-decanoyl-ACP hydro-lyase, EC 4.2.1.0
   8-methyl-3-hydroxy-decanoyl-ACP => H2O + 8-methyl-trans-dec-2-enoyl-ACP  (cytosol)

133. 8-methyl-trans-dec-2-enoyl-ACP:NAD+ oxidoreductase (A-specific), EC 1.3.1.0
   NADH + H+ + 8-methyl-trans-dec-2-enoyl-ACP => NAD + 8-methyl-decanoyl-ACP  (cytosol)
   Genes: 1590_._235_._peg_._119

134. 8-methyl-decanoyl-ACP:malonyl-[acyl-carrier-protein] C-acyltransferase (decarboxylating), EC 2.3.1.0
   Malonyl-acyl-carrierprotein- + 8-methyl-decanoyl-ACP => CO2 + ACP + 10-methyl-3-oxo-dodecanoyl-ACP  (cytosol)
   Genes: (1590_._235_._peg_._129 or 1590_._235_._peg_._2746) and 1590_._235_._peg_._125

135. 10-methyl-3-oxo-dodecanoyl-ACP:NADP+ oxidoreductase, EC 1.1.1.0
   NADPH + H+ + 10-methyl-3-oxo-dodecanoyl-ACP => NADP + 10-methyl-3-hydroxy-dodecanoyl-ACP  (cytosol)

136. 10-methyl-3-hydroxy-dodecanoyl-ACP hydro-lyase, EC 4.2.1.0
   10-methyl-3-hydroxy-dodecanoyl-ACP => H2O + 10-methyl-trans-dodec-2-enoyl-ACP  (cytosol)

137. 10-methyl-trans-dodec-2-enoyl-ACP:NAD+ oxidoreductase (A-specific), EC 1.3.1.0
   NADH + H+ + 10-methyl-trans-dodec-2-enoyl-ACP => NAD + 10-methyl-dodecanoyl-ACP  (cytosol)
   Genes: 1590_._235_._peg_._119

138. 10-methyl-dodecanoyl-ACP:malonyl-[acyl-carrier-protein] C-acyltransferase (decarboxylating), EC 2.3.1.0
   Malonyl-acyl-carrierprotein- + 10-methyl-dodecanoyl-ACP => CO2 + ACP + 12-methyl-3-oxo-tetra-decanoyl-ACP  (cytosol)
   Genes: (1590_._235_._peg_._129 or 1590_._235_._peg_._2746) and 1590_._235_._peg_._125

139. 12-methyl-3-oxo-tetra-decanoyl-ACP:NADP+ oxidoreductase, EC 1.1.1.0
   NADPH + H+ + 12-methyl-3-oxo-tetra-decanoyl-ACP => NADP + 12-methyl-3-hydroxy-tetra-decanoyl-ACP  (cytosol)

140. 12-methyl-3-hydroxy-tetra-decanoyl-ACP hydro-lyase, EC 4.2.1.0
   12-methyl-3-hydroxy-tetra-decanoyl-ACP => H2O + 12-methyl-trans-tetra-dec-2-enoyl-ACP  (cytosol)

141. 12-methyl-trans-tetra-dec-2-enoyl-ACP:NAD+ oxidoreductase (A-specific), EC 1.3.1.0
   NADH + H+ + 12-methyl-trans-tetra-dec-2-enoyl-ACP => NAD + 12-methyl-tetra-decanoyl-ACP  (cytosol)
   Genes: 1590_._235_._peg_._119

142. 12-methyl-tetra-decanoyl-ACP:malonyl-[acyl-carrier-protein] C-acyltransferase (decarboxylating), EC 2.3.1.0
   Malonyl-acyl-carrierprotein- + 12-methyl-tetra-decanoyl-ACP => CO2 + ACP + 14-methyl-3-oxo-hexa-decanoyl-ACP  (cytosol)
   Genes: (1590_._235_._peg_._129 or 1590_._235_._peg_._2746) and 1590_._235_._peg_._125